Path2Models BMID000000140702: Nitrogen metabolism
Organism: Lactobacillus crispatus (strain ST1)
5 reactions and 9 genes.
The model assigns no subsystems; reactions are grouped by the KEGG pathway of their KEGG reaction, so a group may be only a fragment of its pathway. Arrows are two-way because the pipeline did not curate directions.

1. L-Glutamate:ammonia ligase (ADP-forming), EC 6.3.1.2
   H(+) + L-glutamine zwitterion + ADP + phosphate ⇌ NH4(+) + ATP + L-glutamate  (intracellular)
   Genes: LCRIS_01451 or LCRIS_01030 or MetaCyc_GIX1_1516_MONOMER

2. L-glutamate:NAD+ oxidoreductase (transaminating), EC 1.4.1.14
   H(+) + NADH(2-) + 2-oxoglutarate + L-glutamine zwitterion ⇌ NAD(+) + 2 L-glutamate  (intracellular)
   Genes: LCRIS_00153

3. L-Glutamate:NADP+ oxidoreductase (transaminating), EC 1.4.1.13
   H(+) + 2-oxoglutarate + L-glutamine zwitterion + NADPH ⇌ NADP(+) + 2 L-glutamate  (intracellular)
   Genes: LCRIS_00153

4. Carbon-dioxide:ammonia ligase (ADP-forming,carbamate-phosphorylating), EC 6.3.4.16
   3 H(+) + carbamoyl phosphate(2-) + 2 ADP + phosphate ⇌ CO(2) + NH4(+) + H2O + 2 ATP  (intracellular)
   Genes: LCRIS_01247 or MetaCyc_GIX1_1194_MONOMER or MetaCyc_GIX1_1195_MONOMER or MetaCyc_GIX1_1434_MONOMER or MetaCyc_GIX1_1435_MONOMER

5. ATP:carbamate phosphotransferase, EC 2.7.2.2, 6.3.4.16
   ATP + carbamate ⇌ carbamoyl phosphate(2-) + ADP  (intracellular)
   Genes: LCRIS_01247

Genes: LCRIS_01451, LCRIS_01030, MetaCyc_GIX1_1516_MONOMER, LCRIS_01247, LCRIS_00153, MetaCyc_GIX1_1194_MONOMER, MetaCyc_GIX1_1195_MONOMER, MetaCyc_GIX1_1434_MONOMER, MetaCyc_GIX1_1435_MONOMER